1316412.3 (emmamglass/Bacterial_Pathogens_GENRE_Database), a genome-scale metabolic model of Streptococcus sp. HSISS3: subsystems with one or two reactions
The model file names no subsystems; reactions are grouped by the subsystem or pathway that their identifiers have in BiGG, VMH, KEGG or MetaCyc, so a group may be only a fragment of its pathway.
The model names genes by KEGG entries, such as dex:HWD60_13890. These are probably homologs, not this organism's own genes.

beta-Alanine metabolism
- 3-Hydroxypropanoyl-CoA ⇌ Acrylyl-CoA + H2O in the cytosol. 3-Hydroxypropionyl-CoA hydro-lyase (EC 4.2.1.116, 4.2.1.17), encoded by dex:HWD60_13890.
- FADH2 + Acrylyl-CoA → FAD + Propionyl-CoA in the cytosol. Propanoyl-Coa:(Acceptor) 2,3-Oxidoreductase (EC 1.3.99.3), encoded by ppj:RK21_01261.

unsaturated, even numbered fatty acid beta-oxidation
- 3-Hydroxybutanoyl-CoA ⇌ H2O + Crotonyl-CoA in the cytosol. Atech2 (EC 4.2.1.119, 4.2.1.17, 4.2.1.55), encoded by dex:HWD60_13890.

pyruvate fermentation to acetate and lactate I
- Pyruvate + NAD + CoA ⇌ Acetyl-CoA + NADH + CO2 in the cytosol. Pyruvate Dehydrogenase (EC 1.2.1.-, 1.2.1.M10, 1.2.4.1), encoded by strs:SSAL8618_05325 or seqi:A6J79_08000 or ssah:HSISS4_00911 or ssah:HSISS4_00913.

superpathway of cytosolic glycolysis (plants), pyruvate dehydrogenase and TCA cycle
- NAD + CoA + 2-Oxoglutarate ⇌ Succinyl-CoA + NADH + CO2 in the cytosol. 2-Oxoglutarate dehydrogenase complex (EC 1.2.1.M9, 1.2.4.2, 1.8.1.4), encoded by strs:SSAL8618_05325.

superpathway of seleno-compound metabolism
- Selenide + O-Acetyl-L-serine ⇌ Selenocysteine + Acetate in the cytosol. O3-Acetyl-L-serine acetate-lyase (adding hydrogen sulfide) (EC 2.5.1.47), encoded by ssr:SALIVB_0363.

Lipoic acid metabolism
- (R)-Lipoic acid + ATP → PPi + Lipoyl-AMP in the cytosol. ATP:lipoate adenylyltransferase (EC 2.7.7.63), encoded by ssr:SALIVB_1043.
- Lipoyl-AMP + Apoprotein ⇌ Protein N6-(lipoyl)lysine + AMP + 2 H+ in the cytosol. rxn07585 (EC 2.7.7.63), encoded by ssr:SALIVB_1043.

trehalose degradation I (low osmolarity)
- H2O + Trehalose 6-phosphate ⇌ beta-D-Glucose 6-phosphate + beta-D-Glucose in the cytosol. R06113 (EC 3.2.1.122, 3.2.1.93), encoded by ssah:HSISS4_01785.

Biosynthesis of unsaturated fatty acids
- 3-Oxostearoyl-CoA + NADPH + H+ ⇌ 3-Hydroxystearoyl-CoA + NADP in the cytosol. rxn07573 (EC 1.1.1.-), encoded by mro:MROS_1987 or ssr:SALIVB_0390 or dwd:DSCW_59070.

Lipopolysaccharide biosynthesis
- UDP-2,3-bis(3-hydroxytetradecanoyl)glucosamine + Lipid X ⇌ Lipid A disaccharide + UDP in the cytosol. Udp-2,3-Bis(3-Hydroxytetradecanoyl)Glucosamine:2,3-Bis-(3-Hydroxytetradecanoyl)-Alpha-D-Glucosaminyl-1-Phosphate 2,3-Bis(3-Hydroxytetradecanoyl)-Glucosaminyltransferase (EC 2.4.1.182), encoded by bacc:BRDCF_p905.

Chlorocyclohexane and chlorobenzene degradation
- Chloroacetic acid + H2O ⇌ Glycolate + H+ + Cl- in the cytosol. Chloroacetic acid halidohydrolase (EC 3.8.1.2, 3.8.1.3), encoded by sta:STHERM_c21340 or lsl:LSL_0676.
- 4-Chlorocatechol + O2 → 5-Chloro-2-hydroxymuconic semialdehyde + H+ in the cytosol. rxn03706 (EC 1.13.11.2), encoded by emu:EMQU_2386 or ssah:HSISS4_01223.

N-Glycan biosynthesis
- GDP-mannose + Dolichyl phosphate + H+ ⇌ Dolichyl phosphate D-mannose + GDP in the cytosol. GDPmannose:dolichyl-phosphate O-beta-D-mannosyltransferase (EC 2.4.1.83), encoded by pys:Py04_0124 or fnu:FN1094 or nph:NP_4658A or mag:amb1082.

molybdenum cofactor biosynthesis
- Molybdopterin + ATP ⇌ 5'-O-{[({[(5aR,8R,9aR)-2-amino-4-oxo-6-sulfanyl-7-sulfido-3,5,5a,8,9a,10-hexahydro-4H-pyrano[3,2-g]pteridin-8-yl]methoxy}phosphinato)oxy]phosphinato}adenosine + PPi in the cytosol. ATP:molybdopterin adenylyltransferase (EC 2.7.7.75), encoded by rpne:NCTC8284_03738.
- Molybdate + 5'-O-{[({[(5aR,8R,9aR)-2-amino-4-oxo-6-sulfanyl-7-sulfido-3,5,5a,8,9a,10-hexahydro-4H-pyrano[3,2-g]pteridin-8-yl]methoxy}phosphinato)oxy]phosphinato}adenosine + H+ ⇌ Mo-molybdopterin + H2O + AMP in the cytosol. Adenylyl-Molybdopterin:Molybdate Molybdate Transferase (Amp-Forming) (EC 2.10.1.1), encoded by lxl:KDY119_02433 or iva:Isova_2221 or aai:AARI_04680.

cyanate degradation
- H+ + H2CO3 ⇌ H2O + CO2 in the cytosol. Carbonic acid hydro-lyase (EC 4.2.1.1), encoded by ssr:SALIVB_1960 or ssr:SALIVB_1778.

Glycosphingolipid biosynthesis - ganglio series
- GM2 + H2O ⇌ N-Acetyl-beta-D-galactosamine + GM3 in the cytosol. N-Acetyl-D-galactosaminyl-(N-acetylneuraminyl)-D-galactosyl-D- glucosylceramide N-acetylhexosaminohydrolase (EC 3.2.1.52), encoded by agi:FSB73_02400.

glycerol degradation V
- Glycerone + Phosphoenolpyruvate → Pyruvate + Glycerone-phosphate in the cytosol. Phosphoenolpyruvate:glycerone phosphotransferase (EC 2.7.1.121), encoded by ssg:Selsp_0010 or ssah:HSISS4_01256 or stj:SALIVA_1418 or cai:Caci_1098 or ssah:HSISS4_01257.

Carotenoid biosynthesis
- Zeaxanthin + 2 UDP-glucose ⇌ Zeaxanthin diglucoside + 2 UDP in the cytosol. Zeaxanthin Glucosyltransferase (EC 2.4.1.276), encoded by cthe:Chro_1783 or oni:Osc7112_5989.

Phenylpropanoid biosynthesis
- beta-D-Glucosyl-2-coumarinate + H2O ⇌ 2-Coumarinate + beta-D-Glucose in the cytosol. Beta-D-Glucosyl-2-Coumarinate Glucohydrolase (EC 3.2.1.21), encoded by now:GBF35_11770.
- 5-Hydroxyferuloyl-CoA + S-Adenosyl-L-methionine ⇌ Sinapoyl-CoA + S-Adenosyl-homocysteine + H+ in the cytosol. S-Adenosyl-L-Methionine:Caffeoyl-Coa 3-O-Methyltransferase (EC 2.1.1.104), encoded by cbae:COR50_09245.

Chloroalkane and chloroalkene degradation
- cis-3-Chloro-2-propene-1-ol + NAD ⇌ cis-3-Chloroallyl aldehyde + NADH + H+ in the cytosol. cis-3-Chloro-2-propene-1-ol:NAD+ oxidoreductase (EC 1.1.1.1), encoded by ssr:SALIVB_2019 or ene:ENT_01630 or ssah:HSISS4_01053 or ste:STER_0949 or seqi:A6J79_02320.

Naphthalene degradation
- (2-Naphthyl)methanol + NAD ⇌ 2-Naphthaldehyde + NADH + H+ in the cytosol. Alcohol:Nad+ Oxidoreductase (EC 1.1.1.1), encoded by ssr:SALIVB_2019 or ene:ENT_01630 or ssah:HSISS4_01053 or ste:STER_0949 or seqi:A6J79_02320.
- 1-Naphthalenemethanol + NAD ⇌ 1-Naphthaldehyde + NADH + H+ in the cytosol. 1-Hydroxymethylnaphthalene:Nad+ Oxidoreductase (EC 1.1.1.1), encoded by ssr:SALIVB_2019 or ene:ENT_01630 or ssah:HSISS4_01053 or ste:STER_0949 or seqi:A6J79_02320.

Tyrosine metabolism
- 3,4-Dihydroxymandelaldehyde + NADH + H+ ⇌ 3,4-Dihydroxyphenylethyleneglycol + NAD in the cytosol. 3,4-Dihydroxyphenylglycolaldehyde Reductase (EC 1.1.1.1), encoded by ssr:SALIVB_2019 or ene:ENT_01630 or ssah:HSISS4_01053 or ste:STER_0949 or seqi:A6J79_02320.

Penicillin and cephalosporin biosynthesis
- Penam + H2O ⇌ Penicilloic acid + H+ in the cytosol. Penicillin hydrolase (EC 3.5.2.6), encoded by stl:stu0721 or ssr:SALIVB_0010.

Synthesis and degradation of ketone bodies
- Acetoacetyl-CoA + H2O + Acetyl-CoA → CoA + H+ + HMG-CoA in the cytosol. Hydroxymethylglutaryl Coa Synthase, Mitochondrial (EC 2.3.3.10, 4.1.3.5), encoded by stf:Ssal_01584.

enterobacterial common antigen biosynthesis
- UDP-N-acetylglucosamine + Undecaprenylphosphate ⇌ Undecaprenyl diphospho N-acetyl-glucosamine + UMP in the cytosol. Udp-N-Acetyl-D-Glucosamine:Undecaprenyl-Phosphate N-Acetyl-D-Glucosamine Phosphotransferase (EC 2.7.8.33), encoded by ssah:HSISS4_00129.

Steroid hormone biosynthesis
- Estrone 3-sulfate + H2O → Estrone + Sulfate + H+ in the cytosol. Estrone 3-sulfate sulfohydrolase (EC 3.1.6.1, 3.1.6.2), encoded by vir:X953_15095.

Styrene degradation
- 3-Vinylcatechol + O2 → 2-Hydroxy-6-oxoocta-2,4,7-trienoate + H+ in the cytosol. rxn03704 (EC 1.13.11.2), encoded by emu:EMQU_2386 or ssah:HSISS4_01223.
- Acrylamide + H2O → Acrylate + NH3 in the cytosol. Acrylamidase (EC 3.5.1.4), encoded by lagg:B0E33_10030 or vei:Veis_0353 or fbt:D770_25305 or seqi:A6J79_08240.

Biosynthesis of ansamycins
- Aminofructose 6-phosphate + ribose-5-phosphate ⇌ Iminoerythrose 4-phosphate + Sedoheptulose7-phosphate in the cytosol. 1-deoxy-1-imino-D-erythrose 4-phosphate synthase (EC 2.2.1.1), encoded by ssr:SALIVB_1600.

Carbon fixation in photosynthetic organisms
- D-fructose-6-phosphate + Glyceraldehyde3-phosphate ⇌ D-Xylulose5-phosphate + D-Erythrose4-phosphate in the cytosol. Transketolase, Putative (EC 2.2.1.1), encoded by ssr:SALIVB_1600.
- Glycerone-phosphate + D-Erythrose4-phosphate ⇌ Sedoheptulose 1,7-bisphosphate in the cytosol. Sedoheptulose 1,7-Bisphosphate D-Glyceraldehyde-3-Phosphate-Lyase (EC 4.1.2.-, 4.1.2.13), encoded by ssr:SALIVB_2030.

Biotin metabolism
- BIOT + ATP → Biotinyl-5-AMP + PPi in the cytosol. Biotin:CoA ligase (AMP-forming) (EC 6.2.1.11, 6.3.4.10, 6.3.4.11), encoded by stc:str1173 or wci:WS105_0555 or strs:SSAL8618_04825.
- Apo-[carboxylase] + Biotinyl-5-AMP ⇌ AMP + 2 H+ + Holo-[carboxylase] in the cytosol. Biotinyl-5'-AMP:apo-[carboxylase] ligase (AMP-forming) (EC 6.3.4.10, 6.3.4.11, 6.3.4.15), encoded by stc:str1173 or wci:WS105_0555 or strs:SSAL8618_04825.

Caprolactam degradation
- 2-Oxepanone + H2O → 6-Hydroxyhexanoate + H+ in the cytosol. epsilon-Caprolactone lactonohydrolase (EC 3.1.1.-, 3.1.1.17), encoded by lmoi:VV02_08280.

Zeatin biosynthesis
- tRNA + DMAPP ⇌ tRNA containing 6-isopentenyladenosine + PPi in the cytosol. delta2-isopentenyl-diphosphate:tRNA isopentenyltransferase (EC 2.5.1.75), encoded by stu:STH8232_1374.

Phosphonate and phosphinate metabolism
- Demethylphosphinothricin + Acetyl-CoA ⇌ N-Adpt + CoA + H+ in the cytosol. acetyl-CoA:demethylphosphinothricin N-acetyltransferase (EC 2.3.1.-, 2.3.1.183), encoded by ag:CAA35093.

Arachidonic acid metabolism
- 15(S)-HPETE + 2 GSH → 15(S)-HETE + H2O + Oxidized glutathione in the cytosol. Glutathione: 15-HPETE oxidoreductase (EC 1.11.1.9), encoded by stj:SALIVA_1372.
- 5(S)-HPETE + 2 GSH → 5-HETE + H2O + Oxidized glutathione in the cytosol. Glutathione: 5-HPETE oxidoreductase (EC 1.11.1.9), encoded by stj:SALIVA_1372.

Butirosin and neomycin biosynthesis
- NADPH + FMN + H+ ⇌ NADP + FMNH2 in the cytosol. FMN reductase (EC 1.5.1.-, 1.5.1.29, 1.5.1.38), encoded by strs:SSAL8618_04970.
- NAD + FMNH2 ⇌ NADH + FMN + H+ in the cytosol. FMNH2:NAD+ oxidoreductase (EC 1.5.1.-, 1.5.1.29, 1.5.1.39), encoded by lje:BUE77_07795.

lactose degradation II
- 3-Ketolactose + H2O ⇌ 3-Keto-beta-D-galactose + beta-D-Glucose in the cytosol. 3-Ketolactose Hydrolase (EC 3.2.1.23), encoded by ssah:HSISS4_01237.

Sulfur metabolism
- H2O + 3-phosphoadenylylsulfate → Phosphate + APS in the cytosol. 3'-Phospho-5'-Adenylyl Sulfate 3'-Phosphohydrolase (EC 3.1.3.7), encoded by lpw:LpgJCM5343_04160 or strs:SSAL8618_06225 or fco:FCOL_01165.

Geraniol degradation
- 5-Methyl-3-oxo-4-hexenoyl-CoA + CoA ⇌ Acetyl-CoA + Dimethylacryloyl-CoA in the cytosol. 3-methylcrotonyl-CoA:acetyl-CoA C-acyltransferase (EC 2.3.1.-, 2.3.1.16), encoded by msd:MYSTI_05634.
- 7-Methyl-3-oxo-6-octenoyl-CoA + CoA ⇌ 5-Methylhex-4-enoyl-CoA + Acetyl-CoA in the cytosol. 7-methyl-3-oxo-6-octenoyl-CoA:acetyl-CoA C-acyltransferase (EC 2.3.1.-, 2.3.1.16), encoded by msd:MYSTI_05634.

Ethylbenzene degradation
- Benzoyl acetyl-CoA + CoA ⇌ Benzoyl-CoA + Acetyl-CoA in the cytosol. R05506 (EC 2.3.1.-, 2.3.1.16), encoded by msd:MYSTI_05634.

Puromycin biosynthesis
- N6,N6,O-Trimethylpuromycin-5'-phosphate + Acetyl-CoA → N-Acetyl-N6,N6,O-tridemethylpuromycin-5'-phosphate + CoA + H+ in the cytosol. rxn03942 (EC 2.3.-.-), encoded by ag:AAA64928.

Biosynthesis of siderophore group nonribosomal peptides
- Isochorismate → SALC + Pyruvate in the cytosol. Isochorismate Pyruvate-Lyase (Salicylate-Forming) (EC 4.2.99.21), encoded by stn:STND_1528.

Carbon fixation pathways in prokaryotes
- NADP + Propionyl-CoA ⇌ NADPH + H+ + Acrylyl-CoA in the cytosol. Propanoyl-Coa:Nadp+ 2-Oxidoreductase, Nucleus (EC 1.3.1.-, 1.3.1.84), encoded by pat:Patl_2639.

D-Arginine and D-ornithine metabolism
- Ornithine ⇌ D-Ornithine in the cytosol. Ornithine Racemase (EC 5.1.1.10, 5.1.1.12, 5.1.1.9), encoded by vcp:H9L18_06395.

Polyketide sugar unit biosynthesis
- dTDP-3-amino-3,4,6-trideoxy-alpha-D-glucose + 2 S-Adenosyl-L-methionine → dTDP-alpha-D-desosamine + 2 S-Adenosyl-homocysteine + 2 H+ in the cytosol. S-Adenosyl-L-Methionine:Dtdp-3-Amino-3,4,6-Trideoxy-Alpha-D-Glucopyranose 3-N,N-Dimethyltransferase (EC 2.1.1.234), encoded by sen:SACE_0718.

lovastatin biosynthesis
- 11 NADPH + S-Adenosyl-L-methionine + Acetyl-CoA + 18 H+ + 8 Malonyl-CoA → Dihydromonacolin L + 6 H2O + 11 NADP + 9 CoA + 8 CO2 + S-Adenosyl-homocysteine in the cytosol. Acyl-Coa:Malonyl-Coa C-Acyltransferase (Decarboxylating, Oxoacyl- And Enoyl-Reducing, Thioester-Hydrolysing) (EC 2.3.1.161), no gene assigned.

muropeptide degradation
- L-alanine-D-glutamate ⇌ L-alanine-L-glutamate in the cytosol. L-alanyl-gamma-glutamate epimerase (EC 5.1.1.-, 5.1.1.20), no gene assigned.
- H2O + L-alanine-L-glutamate ⇌ L-Glutamate + L-Alanine in the cytosol. L-alanyl-gamma-L-glutamate peptidase (EC 3.4.13.18), no gene assigned.

peptidoglycan biosynthesis II (staphylococci)
- 2 [N-acetylglucosamine-N-acetylmuramoyl-L-alanyl-D-glutamyl-L-lysyl-(Gly5)-D-alanyl-D-alanine]2 diphospho-undecaprenyl + 3 H2O → N-acetylglucosamine--N-acetylmuramoyl-(tetrapeptide) diphospho-undecaprenol dimer with D,D cross-link (S. aureus) + 4 D-Alanine + Bactoprenyl diphosphate in the cytosol. RXN-11065 (EC 3.4.16.4), no gene assigned.
- 2 [N-acetylglucosamine-N-acetylmuramoyl-L-alanyl-D-glutamyl-L-lysyl-(Gly5)-D-alanyl-D-alanine]2 diphospho-undecaprenyl ⇌ D-Alanine + N-acetylglucosamine--N-acetylmuramoyl-(tetrapeptide) diphospho-undecaprenol dimer with D,D cross-link (S. aureus) in the cytosol. rxn44448_c, no gene assigned.

poly(ribitol phosphate) wall teichoic acid biosynthesis I (B. subtilis)
- Undecaprenyl diphospho N-acetyl-glucosamine + UDP-N-acetyl-D-mannosamine ⇌ N-Acetyl-beta-D-mannosaminyl-1,4-N-acetyl-D- glucosaminyldiphosphoundecaprenol + UDP in the cytosol. Udp-N-Acetyl-D-Mannosamine:N-Acetyl-Beta-D-Glucosaminyldiphosphoundecaprenol Beta-1,4-N-Acetylmannosaminyltransferase (EC 2.4.1.187), no gene assigned.

pyridoxal 5'-phosphate biosynthesis II
- L-Glutamine + ribose-5-phosphate + Glyceraldehyde3-phosphate → 3 H2O + Phosphate + Pyridoxal phosphate + L-Glutamate + H+ in the cytosol. Pyridoxal 5'-Phosphate Synthase (Glutamine Hydrolyzing) (EC 4.3.3.6), no gene assigned.

L-lysine biosynthesis I
- Pyruvate + L-Aspartate4-semialdehyde → Dihydrodipicolinate + 2 H2O + H+ in the cytosol. L-Aspartate-4-Semialdehyde Hydro-Lyase (Adding Pyruvate And Cyclizing) (EC 4.2.1.52), no gene assigned.

reactive oxygen species degradation
- 2 H2O → H2O2 + 2 GSH in the cytosol. rxn48170_c (EC 1.11.1.9), no gene assigned.

superpathway of coenzyme A biosynthesis III (mammals)
- ADP + H+ → ATP + PAN in the cytosol. type III pantothenate kinase (EC 2.7.1.33), no gene assigned.

Steroid biosynthesis
- Squalene 2,3-oxide ⇌ Cycloartenol in the cytosol. (S)-2,3-Epoxysqualene mutase (cyclizing, cycloartenol-forming) (EC 5.4.99.8), no gene assigned.

nitrogen fixation II (flavodoxin)
- N2 + H2O + ATP + 7 H+ + 6 Reduced-flavodoxins ⇌ ADP + Phosphate + 2 NH3 + 6 Oxidized-flavodoxins in the cytosol. Reduced Flavodoxin:Dinitrogen Oxidoreductase (Atp-Hydrolysing) (EC 1.19.6.1), no gene assigned.

1,3-propanediol biosynthesis (engineered)
- D-Glucose [extracellular] + H+ [extracellular] ⇌ D-Glucose [cytosol] + H+ [cytosol]. D-glucose transport in via proton symport, no gene assigned.

archaetidylserine and archaetidylethanolamine biosynthesis
- 16 Oxidized-ferredoxins + (2S)-2,3-bis{[(3R,7R,11R)-3,7,11,15-tetramethylhexadecyl]oxy}propyl phosphate ⇌ 2,3-Bis-O-(geranylgeranyl)glycerol 1-phosphate + 16 Reduced-ferredoxins + 16 H+ in the cytosol. rxn45744_c, no gene assigned.

hydrogen production I
- NAD + 2 H2 + 2 Oxidized-ferredoxins ⇌ NADH + 3 H+ + 2 Reduced-ferredoxins in the cytosol. bifurcating [FeFe] hydrogenase (EC 1.12.1.4), no gene assigned.

nitrite-dependent anaerobic methane oxidation
- 2 NO ⇌ O2 + N2 in the cytosol. R09996, no gene assigned.

iron reduction and absorption
- 2 Fe2+ [extracellular] ⇌ 2 Fe2+ [cytosol]. RXN-9458.ce, no gene assigned.